AGORA2 Clostridium botulinum F str Langeland: Plant polysaccharide degradation
Organism: Clostridium botulinum F str Langeland
3 reactions and 6 genes.

- Apigenin 7-O-beta-D-glucoside + UDP-apiose <=> Apigenin 7-O-[beta-D-apiosyl-(1->2)-beta-D-glucoside] + H+ + UDP in the cytosol. UDP-apiose:apigenin 7-O-beta-D-glucoside 2-O-beta-D-apiofuranosyltransferase, encoded by CLI_RS15285.
- H2O + Sucrose => D-Fructose + D-glucose in the cytosol. sucrose hydrolyzing enzyme (EC 3.2.1.26), encoded by WP_012099702.1. MetaNetX MNXR93687.
- Benzaldehyde cyanohydrin + Vicianose <=> H2O + (R)-Vicianin in the cytosol. Vicianin hydrolase, encoded by CLI_RS01555 or CLI_RS01610 or WP_011948070.1 or CLI_RS01665.